Organism: Bos taurus
Category: Metabolite Pathway / Metabolic
Propagated by homology from SMP0034343

## Summary
A triglyceride (TG, triacylglycerol, TAG, or triacylglyceride) is an ester derived from glycerol and three fatty acids. Triglycerides are the main constituents of body fat in humans and other animals, as well as vegetable fat. They are also present in the blood to enable the bidirectional transference of adipose fat and blood glucose from the liver, and are a major component of human skin oils. (Wikipedia) De novo biosynthesis of triglycerides is also known as the phosphatidic acid pathway, and it is mainly associated with the liver and adipose tissue. All membrane-localized enzymes are coloured dark green in the image. First, dihydroxyacetone phosphate (or glycerone phosphate) from glycolysis is used by the cytosolic enzyme glycerol-3-phosphate dehydrogenase [NAD(+)] to synthesize sn-glycerol 3-phosphate. Second, the mitochondrial outer membrane enzyme glycerol-3-phosphate acyltransferase esterifies an acyl-group to the sn-1 position of sn-glycerol 3-phosphate to form 1-acyl-sn-glycerol 3-phosphate (lysophosphatidic acid or LPA). The next three steps are localized to the endoplasmic reticulum membrane. The enzyme 1-acyl-sn-glycerol-3-phosphate acyltransferase converts LPA into phosphatidic acid (1,2-diacyl-sn-glycerol 3-phosphate) by esterifying an acyl-group to the sn-2 position of the glycerol backbone. Next, magnesium-dependent phosphatidate phosphatase catalyzes the conversion of phosphatidic acid into diacylglycerol. Last, the enzyme diacylglycerol O-acyltransferase synthesizes triacylglycerol from diacylglycerol and a fatty acyl-CoA.

## Proteins
Glycerol-3-phosphate dehydrogenase [NAD(+)], cytoplasmic (GPD1, Q5EA88)

## Metabolites
Anteisotridecanoyl-CoA; Coenzyme A; DG(20:0/i-21:0/0:0); Dihydroxyacetone phosphate; Eicosanoyl-CoA; Glycerol 3-phosphate; Hydrogen Ion; Isoheneicosanoyl-CoA; LysoPA(20:0/0:0); NAD; NADH; PA(20:0/i-21:0); Phosphate; TG(20:0/i-21:0/a-13:0); Water

## Reactions among these elements
1. Dihydroxyacetone phosphate + NADH => Glycerol 3-phosphate + NAD; catalysed by Glycerol-3-phosphate dehydrogenase [NAD(+)], cytoplasmic (GPD1)
2. Eicosanoyl-CoA + Glycerol 3-phosphate => Coenzyme A + LysoPA(20:0/0:0); catalysed by Glycerol-3-phosphate acyltransferase (GNPAT)
3. LysoPA(20:0/0:0) + Isoheneicosanoyl-CoA => Coenzyme A + PA(20:0/i-21:0); catalysed by 1-Acyl-sn-glycerol-3-phosphate acyltransferase (AGPAT1)
4. PA(20:0/i-21:0) + Water => DG(20:0/i-21:0/0:0) + Phosphate; catalysed by Phosphatidate phosphatase
5. DG(20:0/i-21:0/0:0) + Anteisotridecanoyl-CoA => TG(20:0/i-21:0/a-13:0) + Coenzyme A; catalysed by Diacylglycerol O-acyltransferase

## References
PMID 16305752, PMID 16276094, PMID 11860120, PMID 19393038, PMID 11827942, PMID 12077321

Pathway: De Novo Triacylglycerol Biosynthesis TG(20:0/i-21:0/a-13:0) (SMP0160026)